Pathway: Degradation of aromatic compounds - Bacillus amyloliquefaciens DSM 7
KEGG pathway bao01220
Organism: Bacillus amyloliquefaciens DSM 7 (Prokaryotes > Bacteria > Bacilli > Bacillus)
The steps and any description are KEGG's general ones. This genome's genes are matched to them by orthology.
Class: Pathway map

[Reactions]
  Catechol => 2-Hydroxymuconate semialdehyde. Catechol + Oxygen <=> 2-Hydroxymuconate semialdehyde (R00816, EC 1.13.11.2). Catalysed by catechol 2,3-dioxygenase: catE (BAMF_0794).
  2-Hydroxymuconate <=> gamma-Oxalocrotonate (R03966, EC 5.3.2.6). Catalysed by 4-oxalocrotonate tautomerase: ywhB (BAMF_3580).
  4-Methylcatechol => 2-Hydroxy-5-methyl-cis,cis-muconic semialdehyde. 4-Methylcatechol + Oxygen <=> 2-Hydroxy-5-methyl-cis,cis-muconic semialdehyde (R05295, EC 1.13.11.2). Catalysed by catechol 2,3-dioxygenase: catE.
  2-Hydroxy-5-methyl-cis,cis-muconate <=> 2-Oxo-5-methyl-cis-muconate (R05389, EC 5.3.2.6). Catalysed by 4-oxalocrotonate tautomerase: ywhB.
  2,3-Dihydroxytoluene => 2-Hydroxy-6-keto-2,4-heptadienoate. 2,3-Dihydroxytoluene + Oxygen <=> 2-Hydroxy-6-keto-2,4-heptadienoate (R04089, EC 1.13.11.2). Catalysed by catechol 2,3-dioxygenase: catE.
  Phenol => 4-Hydroxybenzoate. 4-Hydroxybenzoate <=> Phenol + CO2 (R01238, EC 4.1.1.61). Catalysed by vanillate/4-hydroxybenzoate decarboxylase subunit C: bsdC (BAMF_0324); flavin prenyltransferase: bsdB (BAMF_0323); vanillate/4-hydroxybenzoate decarboxylase subunit D: bsdD (BAMF_0325).
  4-Hydroxyphenylacetate => 3,4-Dihydroxyphenylacetate. 4-Hydroxyphenylacetate + Oxygen + NADH + H+ <=> 3,4-Dihydroxyphenylacetate + NAD+ + H2O (R02698, EC 1.14.14.9). Catalysed by 4-hydroxyphenylacetate 3-monooxygenase: yoaI (BAMF_0207).
  3-Vinylcatechol => 2-Hydroxy-6-oxoocta-2,4,7-trienoate. 3-Vinylcatechol + Oxygen <=> 2-Hydroxy-6-oxoocta-2,4,7-trienoate (R05404, EC 1.13.11.2). Catalysed by catechol 2,3-dioxygenase: catE.
  1-Hydroxymethylnaphthalene => 1-Naphthaldehyde. 1-Hydroxymethylnaphthalene + NAD+ <=> 1-Naphthaldehyde + NADH + H+ (R06917, EC 1.1.1.1). Catalysed by S-(hydroxymethyl)glutathione dehydrogenase / alcohol dehydrogenase: RBAM_003560 (BAMF_0303), adhB (BAMF_0490); alcohol dehydrogenase, propanol-preferring: RBAM017440 (BAMF_1848).
  (2-Naphthyl)methanol => 2-Naphthaldehyde. (2-Naphthyl)methanol + NAD+ <=> 2-Naphthaldehyde + NADH + H+ (R06927, EC 1.1.1.1). Catalysed by S-(hydroxymethyl)glutathione dehydrogenase / alcohol dehydrogenase: RBAM_003560, adhB; alcohol dehydrogenase, propanol-preferring: RBAM017440.
